Naphthalene degradation in Lacticaseibacillus rhamnosus
Subsystem of Lactobacillus rhamnosus strain Lrh28 (Tjmoutinho/Lactobacillus), a genome-scale metabolic model of Lacticaseibacillus rhamnosus. It holds 7 reactions and 3 genes.
The model file names no subsystems; reactions are grouped by the subsystem or pathway that their identifiers have in BiGG, VMH, KEGG or MetaCyc, so a group may be only a fragment of its pathway.

1. rxn04723 (rxn04723_c), EC 1.2.1.-
   H2O + NAD + 3-Methylsalicylaldehyde <=> NADH + 2 H+ + 3-Methylsalicylate  (cytosol)
   Genes: 47715_._158_._peg_._1296

2. (2-naphthyl)methanol:NAD+ oxidoreductase (rxn04736_c), EC 1.1.1.1
   NAD + (2-Naphthyl)methanol <=> NADH + H+ + 2-Naphthaldehyde  (cytosol)
   Genes: 47715_._158_._peg_._2145 or 47715_._158_._peg_._55

3. rxn04737 (rxn04737_c), EC 1.2.1.-
   H2O + NAD + 2-Naphthaldehyde <=> NADH + 2 H+ + 2-Naphthoic acid  (cytosol)
   Genes: 47715_._158_._peg_._1296

4. salicylaldehyde:NAD+ oxidoreductase (rxn02107_c), EC 1.2.1.-, 1.2.1.65
   H2O + NAD + Salicylaldehyde <=> NADH + 2 H+ + SALC  (cytosol)
   Genes: 47715_._158_._peg_._1296

5. 1-hydroxymethylnaphthalene:NAD+ oxidoreductase (rxn04726_c), EC 1.1.1.1
   NAD + 1-Naphthalenemethanol <=> NADH + H+ + 1-Naphthaldehyde  (cytosol)
   Genes: 47715_._158_._peg_._2145 or 47715_._158_._peg_._55

6. rxn04727 (rxn04727_c), EC 1.2.1.-
   H2O + NAD + 1-Naphthaldehyde <=> NADH + 2 H+ + 1-Naphthoic acid  (cytosol)
   Genes: 47715_._158_._peg_._1296

7. rxn04744 (rxn04744_c), EC 1.2.1.-
   H2O + NAD + 4-Hydroxymethylsalicylaldehyde <=> NADH + 2 H+ + 4-Hydroxymethylsalicylate  (cytosol)
   Genes: 47715_._158_._peg_._1296

Genes: 47715_._158_._peg_._1296, 47715_._158_._peg_._2145, 47715_._158_._peg_._55